Thiamine metabolism in Parabacteroides distasonis ATCC 8503
Subsystem of KBase model GCF_000012845.1, a genome-scale metabolic model of Parabacteroides distasonis ATCC 8503. It holds 6 reactions and 5 genes.
The model file names no subsystems; reactions are grouped by the subsystem or pathway that their identifiers have in BiGG, VMH, KEGG or MetaCyc, so a group may be only a fragment of its pathway.

1. ATP:4-amino-5-hydroxymethyl-2-methylpyrimidine 5-phosphotransferase, EC 2.7.1.49
   ATP + Toxopyrimidine <=> ADP + H+ + 4-Amino-5-phosphomethyl-2-methylpyrimidine  (cytosol)
   Genes: BDI_RS05325

2. ATP:4-amino-2-methyl-5-phosphomethylpyrimidine phosphotransferase, EC 2.7.4.7
   ATP + H+ + 4-Amino-5-phosphomethyl-2-methylpyrimidine <=> ADP + 4-Amino-2-methyl-5-diphosphomethylpyrimidine  (cytosol)
   Genes: BDI_RS05325

3. 2-methyl-4-amino-5-hydroxymethylpyrimidine-diphosphate:4-methyl-5-(2-phosphoethyl)-thiazole 2-methyl-4-aminopyridine-5-methenyltransferase, EC 2.5.1.3
   4-Methyl-5--2-phosphoethyl-thiazole + 4-Amino-2-methyl-5-diphosphomethylpyrimidine <=> PPi + Thiamine phosphate  (cytosol)
   Genes: BDI_RS05315

4. ATP:thiamin-phosphate phosphotransferase, EC 2.7.4.16
   ATP + H+ + Thiamine phosphate <=> ADP + TPP  (cytosol)
   Genes: BDI_RS19750

5. ATP:thiamine diphosphotransferase, EC 2.7.6.2
   ATP + Thiamin <=> AMP + TPP + H+  (cytosol)
   Genes: BDI_RS17640

6. 1-Deoxy-D-xylulose-5-phosphate pyruvate-lyase (carboxylating), EC 2.2.1.7
   Pyruvate + H+ + Glyceraldehyde3-phosphate => CO2 + 1-deoxy-D-xylulose5-phosphate  (cytosol)
   Genes: BDI_RS13315

Genes: BDI_RS05315, BDI_RS05325, BDI_RS17640, BDI_RS13315, BDI_RS19750